NAD Metabolism in an organism or community that the file does not name
Subsystem of SRR9222209.asm1 (Gibbons-Lab/2021_microbiome_course_data), a genome-scale metabolic model of an organism or community that the file does not name. It holds 3 reactions and 3 genes.
The model file names no subsystems; reactions are grouped by the subsystem or pathway that their identifiers have in BiGG, VMH, KEGG or MetaCyc, so a group may be only a fragment of its pathway.

1. Nicotinate-mononucleotide adenylyltransferase, EC 6.3.5.1
   ATP + Deamino-NAD+ + L-Glutamine + H2O => AMP + L-Glutamate + H+ + NAD+ + Diphosphate  (cytosol)
   Genes: k141_131_213
   Rhea 24384, 24385; KEGG R00257; MetaNetX MNXR97678

2. Purine nucleoside phosphorylase, EC 2.4.2.1
   Phosphate + N Ribosylnicotinamide <=> H+ + Nicotinamide + Alpha-D-Ribose 1-phosphate  (cytosol)
   Genes: k141_51_82 or k141_54_19
   KEGG R02294; MetaNetX MNXR103048

3. Nucleotide phosphatase, EC 2.4.2.1
   H+ + Nicotinate + Alpha-D-Ribose 1-phosphate => Nicotinate D-ribonucleoside + Phosphate  (cytosol)
   Genes: k141_51_82
   KEGG R02295; MetaNetX MNXR102011

Genes: k141_131_213, k141_51_82, k141_54_19